# Caprolactam degradation - Brucella pinnipedialis 6/566
KEGG pathway bpv00930
Organism: Brucella pinnipedialis 6/566 (Prokaryotes > Bacteria > Alphaproteobacteria > Brucella)
The steps and any description are KEGG's general ones. This genome's genes are matched to them by orthology.
Class: Metabolism > Xenobiotics biodegradation and metabolism

[Reactions]
- Adipyl-CoA => 5-Carboxy-2-pentenoyl-CoA. Adipyl-CoA + FAD <=> 5-Carboxy-2-pentenoyl-CoA + FADH2 (R06943, EC 1.3.99.-). Catalysed by acyl-CoA dehydrogenase: DK65_2254, DK65_2573.
- 5-Carboxy-2-pentenoyl-CoA => (3S)-3-Hydroxyadipyl-CoA. 5-Carboxy-2-pentenoyl-CoA + H2O <=> (3S)-3-Hydroxyadipyl-CoA (R06942, EC 4.2.1.17). Catalysed by enoyl-CoA hydratase: DK65_1358, DK65_2252; 3-hydroxyacyl-CoA dehydrogenase / enoyl-CoA hydratase / 3-hydroxybutyryl-CoA epimerase: DK65_2849.
- (3S)-3-Hydroxyadipyl-CoA => 3-Oxoadipyl-CoA. (3S)-3-Hydroxyadipyl-CoA + NAD+ <=> 3-Oxoadipyl-CoA + NADH + H+ (R06941, EC 1.1.1.35). Catalysed by 3-hydroxyacyl-CoA dehydrogenase / enoyl-CoA hydratase / 3-hydroxybutyryl-CoA epimerase: DK65_2849.
